Peptidoglycan biosynthesis in an organism or community that the file does not name
Subsystem of bin57.mdl (vicru93/Community-scale-metabolic-modelling-in-AD), a genome-scale metabolic model of an organism or community that the file does not name. It holds 8 reactions and 10 genes.
The model file names no subsystems; reactions are grouped by the subsystem or pathway that their identifiers have in BiGG, VMH, KEGG or MetaCyc, so a group may be only a fragment of its pathway.

1. UDP-N-acetylmuramoyl-L-alanyl-D-glutamyl-L-lysine:alanyl-D-alanine (rxn03141_c0), EC 6.3.2.10
   ATP + Ala-Ala + UDP-N-acetylmuramoyl-L-alanyl-gamma-D-glutamyl-L-lysine -> ADP + Phosphate + H+ + UDPMurAc(oyl-L-Ala-D-gamma-Glu-L-Lys-D-Ala-D-Ala)  (cytosol)
   Genes: bin57.fa_assembly.RAST.CDS.1870_mRNA and bin57.fa_assembly.RAST.CDS.1870
   Rhea 16086; KEGG R04573

2. UDPMurAc(oyl-L-Ala-D-gamma-Glu-L-Lys-D-Ala-D-Ala):undecaprenyl-phosphate phospho-N-acetylmuramoyl-pentapeptide-transferase (rxn03903_c0), EC 2.7.8.13
   Undecaprenylphosphate + UDPMurAc(oyl-L-Ala-D-gamma-Glu-L-Lys-D-Ala-D-Ala) <-> UMP + MurAc(oyl-L-Ala-D-gamma-Glu-L-Lys-D-Ala-D-Ala)-diphospho- undecaprenol  (cytosol)
   Genes: bin57.fa_assembly.RAST.CDS.1871_mRNA and bin57.fa_assembly.RAST.CDS.1871
   KEGG R05629; MetaNetX MNXR132731, MNXR109724

3. UDP-N-acetylmuramoyl-L-alanyl-gamma-D-glutamyl-meso-2,6-diaminopimeloyl-D-alanyl-D-alanine:undecaprenyl-phosphate phospho-N-acetylmuramoyl-pentapeptide-transferase (rxn03904_c0), EC 2.7.8.13
   Undecaprenylphosphate + UDP-N-acetylmuramoyl-L-alanyl-D-glutamyl-6-carboxy-L-lysyl-D-alanyl- D-alanine <-> UMP + Undecaprenyl-diphospho-N-acetylmuramoyl-L-alanyl-D-glutamyl-meso-2-6-diaminopimeloyl-D-alanyl-D-alanine  (cytosol)
   Genes: bin57.fa_assembly.RAST.CDS.1871_mRNA and bin57.fa_assembly.RAST.CDS.1871
   Rhea 28389, 28387; KEGG R05630; MetaNetX MNXR139385, MNXR142080

4. UDP-N-acetyl-D-glucosamine:undecaprenyl-diphospho-N-acetylmuramoyl-L-alanyl-gamma-D-glutamyl-meso-2,6-diaminopimeloyl-D-alanyl-D-alanine 4-beta-N-acetylglucosaminlytransferase (rxn03408_c0), EC 2.4.1.227
   UDP-N-acetylglucosamine + Undecaprenyl-diphospho-N-acetylmuramoyl-L-alanyl-D-glutamyl-meso-2-6-diaminopimeloyl-D-alanyl-D-alanine <-> UDP + Undecaprenyl-diphospho-N-acetylmuramoyl--N-acetylglucosamine-L-ala-D-glu-meso-2-6-diaminopimeloyl-D-ala-D-ala  (cytosol)
   Genes: bin57.fa_assembly.RAST.CDS.819_mRNA and bin57.fa_assembly.RAST.CDS.819
   Rhea 31230; KEGG R05032; MetaNetX MNXR139325, MNXR105037

5. Undecaprenyl-diphospho-N-acetylmuramoyl-(N-acetylglucosamine)- (rxn03409_c0), EC 6.3.1.2
   ATP + NH3 + Undecaprenyl-diphospho-N-acetylmuramoyl--N-acetylglucosamine-L-ala-D-glu-meso-2-6-diaminopimeloyl-D-ala-D-ala -> ADP + Phosphate + H+ + Undecaprenyl-diphospho-N-acetylmuramoyl-(N-acetylglucosamine)-L-alanyl-D-glutaminyl-meso-2,6-diaminopimeloyl-D-alanyl-D-alanine  (cytosol)
   Genes: bin57.fa_assembly.RAST.CDS.1696_mRNA and bin57.fa_assembly.RAST.CDS.1696
   MetaNetX MNXR100254

6. UDP-N-acetyl-D-glucosamine:N-acetyl-alpha-D-muramyl(oyl-L-Ala-gamma-D-Glu-L-Lys-D-Ala-D-Ala)-diphosphoundecaprenol 4-beta-N-acetylglucosaminlytransferase (rxn03933_c0), EC 2.4.1.227
   UDP-N-acetylglucosamine + MurAc(oyl-L-Ala-D-gamma-Glu-L-Lys-D-Ala-D-Ala)-diphospho- undecaprenol <-> UDP + Undecaprenyl-diphospho-N-acetylmuramoyl-(N-acetylglucosamine)-L-alanyl-gamma-D-glutamyl-L-lysyl-D-alanyl-D-alanine  (cytosol)
   Genes: bin57.fa_assembly.RAST.CDS.819_mRNA and bin57.fa_assembly.RAST.CDS.819
   Rhea 23195; KEGG R05662; MetaNetX MNXR105036

7. Undecaprenyl-diphospho-N-acetylmuramoyl-(N-acetylglucosamine)-L-alanyl-gamma-D-glutamyl-L-lysyl-D-alanyl-D-alanine:ammonia ligase (ADP-forming) (rxn03407_c0), EC 6.3.5.-
   ATP + NH3 + Undecaprenyl-diphospho-N-acetylmuramoyl-(N-acetylglucosamine)-L-alanyl-gamma-D-glutamyl-L-lysyl-D-alanyl-D-alanine -> ADP + Phosphate + H+ + Undecaprenyl-diphospho-N-acetylmuramoyl-(N-acetylglucosamine)-L-alanyl-D-isoglutaminyl-L-lysyl-D-alanyl-D-alanine  (cytosol)
   Genes: bin57.fa_assembly.RAST.CDS.1696_mRNA and bin57.fa_assembly.RAST.CDS.1696
   KEGG R05030; MetaNetX MNXR100253

8. Undecaprenyl-diphosphate phosphohydrolase (rxn03901_c0), EC 3.6.1.27
   H2O + Bactoprenyl diphosphate -> Phosphate + 2 H+ + Undecaprenylphosphate  (cytosol)
   Genes: bin57.fa_assembly.RAST.CDS.538_mRNA and bin57.fa_assembly.RAST.CDS.538
   Rhea 28097, 28095; KEGG R05627; MetaNetX MNXR134586, MNXR109723